Pathway: Terpenoid backbone biosynthesis - Clavispora lusitaniae ATCC 42720
KEGG pathway clu00900
Organism: Clavispora lusitaniae ATCC 42720 (Eukaryotes > Fungi > Ascomycetes > Pichiomycetes)
Derived from the reference map by orthology, which does not show that the pathway is active here.
Class: Metabolism > Metabolism of terpenoids and polyketides

Terpenoids, also known as isoprenoids, are a large class of natural products consisting of isoprene (C5) units. There are two biosynthetic pathways, the mevalonate pathway and the non-mevalonate pathway or the MEP/DOXP pathway, for the terpenoid building blocks: isopentenyl diphosphate (IPP) and dimethylallyl diphosphate (DMAPP). The action of prenyltransferases then generates higher-order building blocks: geranyl diphosphate (GPP), farsenyl diphosphate (FPP), and geranylgeranyl diphosphate (GGPP), which are the precursors of monoterpenoids (C10), sesquiterpenoids (C15), and diterpenoids (C20), respectively. Condensation of these building blocks gives rise to the precursors of sterols (C30) and carotenoids (C40). The MEP/DOXP pathway is absent in higher animals and fungi, but in green plants the MEP/DOXP and mevalonate pathways co-exist in separate cellular compartments. The MEP/DOXP pathway, operating in the plastids, is responsible for the formation of essential oil monoterpenes and linalyl acetate, some sesquiterpenes, diterpenes, and carotenoids and phytol. The mevalonate pathway, operating in the cytosol, gives rise to triterpenes, sterols, and most sesquiterpenes.

C5 isoprenoid biosynthesis, mevalonate pathway (module M00095, complete in this genome):
(1) Acetyl-CoA <=> Acetoacetyl-CoA. 2 Acetyl-CoA <=> CoA + Acetoacetyl-CoA (R00238, EC 2.3.1.9). Catalysed by acetyl-CoA C-acetyltransferase: CLUG_05112.
(2) Acetoacetyl-CoA + Acetyl-CoA => (S)-3-Hydroxy-3-methylglutaryl-CoA. (S)-3-Hydroxy-3-methylglutaryl-CoA + CoA <=> Acetyl-CoA + H2O + Acetoacetyl-CoA (R01978, EC 2.3.3.10). Catalysed by hydroxymethylglutaryl-CoA synthase: CLUG_02734.
(3) (S)-3-Hydroxy-3-methylglutaryl-CoA => (R)-Mevalonate. (R)-Mevalonate + CoA + 2 NADP+ <=> (S)-3-Hydroxy-3-methylglutaryl-CoA + 2 NADPH + 2 H+ (R02082, EC 1.1.1.34). Catalysed by hydroxymethylglutaryl-CoA reductase (NADPH): CLUG_04490.
(4) (R)-Mevalonate => (R)-5-Phosphomevalonate. ATP + (R)-Mevalonate <=> ADP + (R)-5-Phosphomevalonate (R02245, EC 2.7.1.36). Catalysed by mevalonate kinase: CLUG_05514.
(5) (R)-5-Phosphomevalonate => (R)-5-Diphosphomevalonate. ATP + (R)-5-Phosphomevalonate <=> ADP + (R)-5-Diphosphomevalonate (R03245, EC 2.7.4.2). Catalysed by phosphomevalonate kinase: CLUG_05024.
(6) (R)-5-Diphosphomevalonate => Isopentenyl diphosphate. ATP + (R)-5-Diphosphomevalonate <=> ADP + Orthophosphate + Isopentenyl diphosphate + CO2 (R01121, EC 4.1.1.33). Catalysed by diphosphomevalonate decarboxylase: CLUG_03454.
(7) Isopentenyl diphosphate <=> Dimethylallyl diphosphate (R01123, EC 5.3.3.2). Catalysed by isopentenyl-diphosphate Delta-isomerase: CLUG_04976.

C10-C20 isoprenoid biosynthesis, non-plant eukaryotes (module M00367, complete in this genome):
(1) Dimethylallyl diphosphate + Isopentenyl diphosphate => Geranyl diphosphate. Dimethylallyl diphosphate + Isopentenyl diphosphate <=> Diphosphate + Geranyl diphosphate (R01658, EC 2.5.1.1). Catalysed by farnesyl diphosphate synthase: CLUG_02611; geranylgeranyl diphosphate synthase, type III: CLUG_05935.
(2) Geranyl diphosphate + Isopentenyl diphosphate => trans,trans-Farnesyl diphosphate. Geranyl diphosphate + Isopentenyl diphosphate <=> Diphosphate + trans,trans-Farnesyl diphosphate (R02003, EC 2.5.1.10). Catalysed by farnesyl diphosphate synthase: CLUG_02611; geranylgeranyl diphosphate synthase, type III: CLUG_05935.
(3) trans,trans-Farnesyl diphosphate + Isopentenyl diphosphate => Geranylgeranyl diphosphate. trans,trans-Farnesyl diphosphate + Isopentenyl diphosphate <=> Diphosphate + Geranylgeranyl diphosphate (R02061, EC 2.5.1.29). Catalysed by geranylgeranyl diphosphate synthase, type III: CLUG_05935.

Further reactions:
trans,trans-Farnesyl diphosphate => ditrans,polycis-Polyprenyl diphosphate. trans,trans-Farnesyl diphosphate + n Isopentenyl diphosphate <=> ditrans,polycis-Polyprenyl diphosphate + n Diphosphate (R05556, EC 2.5.1.87). Catalysed by ditrans,polycis-polyprenyl diphosphate synthase: CLUG_02146; dehydrodolichyl diphosphate syntase complex subunit NUS1: CLUG_01958.
trans,trans-Farnesyl diphosphate => all-trans-Hexaprenyl diphosphate. trans,trans-Farnesyl diphosphate + 3 Isopentenyl diphosphate <=> all-trans-Hexaprenyl diphosphate + 3 Diphosphate (R09245, EC 2.5.1.83). Catalysed by hexaprenyl diphosphate synthase: CLUG_04350.
trans,trans-Farnesyl diphosphate => S-Farnesyl protein. trans,trans-Farnesyl diphosphate + Protein-cysteine <=> S-Farnesyl protein + Diphosphate (R09844, EC 2.5.1.58). Catalysed by protein farnesyltransferase subunit beta: CLUG_03869; protein farnesyltransferase/geranylgeranyltransferase type-1 subunit alpha: CLUG_05520.
S-Farnesyl protein => Protein C-terminal S-farnesyl-L-cysteine. S-Farnesyl protein + H2O <=> Protein C-terminal S-farnesyl-L-cysteine + Peptide (R09845, EC 3.4.24.84). Catalysed by STE24 endopeptidase: CLUG_02711, CLUG_04855; intramembrane prenyl-peptidase: CLUG_00675.
Protein C-terminal S-farnesyl-L-cysteine => Protein C-terminal S-farnesyl-L-cysteine methyl ester. S-Adenosyl-L-methionine + Protein C-terminal S-farnesyl-L-cysteine <=> S-Adenosyl-L-homocysteine + Protein C-terminal S-farnesyl-L-cysteine methyl ester (R04496, EC 2.1.1.100). Catalysed by protein-S-isoprenylcysteine O-methyltransferase: CLUG_01581, CLUG_01580.
Geranylgeranyl diphosphate => all-trans-Hexaprenyl diphosphate. Geranylgeranyl diphosphate + 2 Isopentenyl diphosphate <=> all-trans-Hexaprenyl diphosphate + 2 Diphosphate (R09246, EC 2.5.1.82). Catalysed by hexaprenyl diphosphate synthase: CLUG_04350.

Compounds on the reference map, across all species:
Pyruvate; Acetyl-CoA; D-Glyceraldehyde 3-phosphate; Isopentenyl diphosphate; Dimethylallyl diphosphate; Acetoacetyl-CoA; Geranyl diphosphate; Geranylgeranyl diphosphate; (S)-3-Hydroxy-3-methylglutaryl-CoA; (R)-Mevalonate; trans,trans-Farnesyl diphosphate; (R)-5-Phosphomevalonate; (2E,6E)-Farnesol; (R)-5-Diphosphomevalonate; all-trans-Hexaprenyl diphosphate; cis-1,4-Polyisoprene; 2-trans,6-trans-Farnesal; all-trans-Nonaprenyl diphosphate; all-trans-Octaprenyl diphosphate; all-trans-Heptaprenyl diphosphate; Protein C-terminal S-farnesyl-L-cysteine; di-trans,poly-cis-Undecaprenyl diphosphate; Protein C-terminal S-farnesyl-L-cysteine methyl ester; Phytyl diphosphate; ditrans,polycis-Polyprenyl diphosphate; Polyprenol; 2-C-Methyl-D-erythritol 4-phosphate; 4-(Cytidine 5'-diphospho)-2-C-methyl-D-erythritol; 2-Phospho-4-(cytidine 5'-diphospho)-2-C-methyl-D-erythritol; 1-Deoxy-D-xylulose 5-phosphate; 2-C-Methyl-D-erythritol 2,4-cyclodiphosphate; 1-Hydroxy-2-methyl-2-butenyl 4-diphosphate; Isoprene; 2-cis,6-trans-Farnesyl diphosphate; all-trans-Decaprenyl diphosphate; trans,octacis-Decaprenyl diphosphate; Farnesylcysteine; 2-cis,6-cis-Farnesyl diphosphate; tritrans,heptacis-Undecaprenyl diphosphate; trans,polycis-Polyprenyl diphosphate; S-Farnesyl protein; trans,trans-Farnesyl phosphate; Isopentenyl phosphate; (R)-Mevalonate 3-phosphate; (R)-Mevalonate 3,5-bisphosphate; trans-Anhydromevalonate 5-phosphate

Modules complete in this genome:
C10-C20 isoprenoid biosynthesis, non-plant eukaryotes (M00367)
C5 isoprenoid biosynthesis, mevalonate pathway (M00095)

Related pathways:
Glycolysis / Gluconeogenesis; Steroid biosynthesis; Ubiquinone and other terpenoid-quinone biosynthesis; Cysteine and methionine metabolism; N-Glycan biosynthesis; Sesquiterpenoid and triterpenoid biosynthesis
